One subsystem of Model Exported from COBRA Toolbox (emilpaulitz/PCM), a genome-scale metabolic model of an organism or community that the file does not name: 7 reactions and 15 genes.

- alpha-Ketoglutarate, 2-Oxoglutarate + L-Valine ⇌ Glutamate + 3-Methyl-2-oxobutanoate in the chloroplast. L-Valine:2-oxoglutarate aminotransferase (EC 2.6.1.42), encoded by LOC110867982.
- (R)-2,3-dihydroxy-3-methylbutanoate ⇌ H2O, water + 3-Methyl-2-oxobutanoate in the chloroplast. 2,3-Dihydroxy-3-methylbutanoate hydro-lyase (EC 4.2.1.9), encoded by LOC110908540 or LOC110927370 or lcl_NC_035434.2_prot_XP_022026740.1_3469 or lcl_NC_035446.2_prot_XP_022009184.1_1209.
- (R)-2,3-dihydroxy-3-methylbutanoate ⇌ H2O, water + 3-Methyl-2-oxobutanoate in the chloroplast. (R)-2,3-Dihydroxy-3-methylbutanoate hydro-lyase (EC 4.2.1.9), encoded by LOC110908540 or LOC110927370 or lcl_NC_035434.2_prot_XP_022026740.1_3469 or lcl_NC_035446.2_prot_XP_022009184.1_1209.
- 2 Pyruvate + H+, proton → CO2, carbon dioxide + 2-Acetolactate in the chloroplast. pyruvate:pyruvate acetaldehydetransferase (decarboxylating); (EC 2.2.1.6), encoded by LOC110879910 or LOC110879918 or LOC110911321 or lcl_NC_035438.2_prot_XP_021984147.1_3583.
- NADPH + H+, proton + 2-Acetolactate ⇌ NADP+ + (R)-2,3-dihydroxy-3-methylbutanoate in the chloroplast. 2,3-Dihydroxy-3-methylbutanoate:NADP+ oxidoreductase (isomerizing) (EC 1.1.1.86), encoded by LOC110864886 or LOC110918538 or LOC110926456 or lcl_NC_035438.2_prot_XP_021969731.1_918 or lcl_NC_035448.2_prot_XP_022018535.1_4315 or lcl_NC_035449.2_prot_XP_035842659.1_1138.
- NADP+ + (R)-2,3-dihydroxy-3-methylbutanoate ⇌ NADPH + H+, proton + 2-Acetolactate in the chloroplast. (R)-2,3-dihydroxy-3-methylbutanoate:NADP+ oxidoreductase (isomerizing) (EC 1.1.1.86), encoded by LOC110864886 or LOC110918538 or LOC110926456 or lcl_NC_035438.2_prot_XP_021969731.1_918 or lcl_NC_035448.2_prot_XP_022018535.1_4315 or lcl_NC_035449.2_prot_XP_035842659.1_1138.
- 2 Pyruvate + H+, proton → CO2, carbon dioxide + 2-Acetolactate in the chloroplast. pyruvate:pyruvate acetaldehydetransferase (decarboxylating); (EC 2.2.1.6), encoded by LOC110879910 or LOC110879918 or LOC110911321 or lcl_NC_035438.2_prot_XP_021984147.1_3583.

Subsystem: MetaCyc:L-valine biosynthesis